L_lactis_NZ9000 (DriesClose/Validation-PaRMMoSaHN): 2-carboxy-1,4-naphthoquinol biosynthesis
Organism: an organism or community that the file does not name
8 reactions and 6 genes.

- Chorismate ⇌ Isochorismate in the cytosol. Chorismate hydroxymutase (EC 5.4.4.2), encoded by KDHFCO_09455.
- H+ + 2-Oxoglutarate + Isochorismate → CO2 + 2-Succinyl-5-enolpyruvyl-6-hydroxy-3-cyclohexene-1-carboxylate in the cytosol. 2-succinyl-5-enolpyruvyl-6-hydroxy-3-cyclohexene-1-carboxylate synthase (EC 2.2.1.9), encoded by KDHFCO_09460.
- 2-Succinyl-5-enolpyruvyl-6-hydroxy-3-cyclohexene-1-carboxylate → Pyruvate + SHCHC in the cytosol. 2-succinyl-6-hydroxy-2,4-cyclohexadiene-1-carboxylate synthase (EC 4.2.99.20), encoded by KDHFCO_09465.
- SHCHC → H2O + Succinylbenzoate in the cytosol. (1R,6R)-6-hydroxy-2-succinylcyclohexa-2,4-diene-1-carboxylate hydrolyase (2-succinylbenzoate-forming) (EC 4.2.1.113), encoded by KDHFCO_09480.
- ATP + CoA + Succinylbenzoate → PPi + H+ + AMP + Succinylbenzoyl-CoA in the cytosol. O-Succinylbenzoate:CoA ligase (AMP-forming) (EC 6.2.1.26), encoded by KDHFCO_09475.
- Succinylbenzoyl-CoA → CoA + 1-4-Dihydroxy-2-naphthoate in the cytosol. O-Succinylbenzoyl-CoA 1,4-dihydroxy-2-naphthoate-lyase (EC 4.1.3.36), encoded by KDHFCO_09470.
- H+ + Succinylbenzoyl-CoA → H2O + 1,4-Dihydroxy-2-naphthoyl-CoA in the cytosol. 4-(2-carboxyphenyl)-4-oxobutanoyl-CoA dehydratase (cyclizing) (EC 4.1.3.36), encoded by KDHFCO_09470.
- H2O + 1,4-Dihydroxy-2-naphthoyl-CoA → H+ + CoA + 1-4-Dihydroxy-2-naphthoate in the cytosol. 1,4-dihydroxy-2-naphthoyl-CoA hydrolase (EC 3.1.2.28), no gene assigned.